One subsystem of ec042 (PaulineGHG/aucomana), a genome-scale metabolic model of an organism or community that the file does not name: 4 reactions and 4 genes.

1. L-Glutamate:NAD+ oxidoreductase (deaminating)
   NAD(P)+ + H2O + L-glutamate <-> NAD(P)H + 2-oxoglutarate + ammonium + H+  (cytosol)
   Genes: EC042_1926

2. Ornithine--oxo-glutarate aminotransferase
   L-ornithine + 2-oxoglutarate <-> L-glutamate-5-semialdehyde + L-glutamate  (cytosol)
   Genes: EC042_3366

3. glutamate 5-kinase
   L-glutamate + ATP -> γ-L-glutamyl 5-phosphate + ADP  (cytosol)
   Genes: EC042_0303

4. gamma-glutamyl phosphate reductase
   γ-L-glutamyl 5-phosphate + NADPH + H+ -> NADP+ + L-glutamate-5-semialdehyde + phosphate  (cytosol)
   Genes: EC042_0304

Subsystem: L-ornithine biosynthesis II